A KEGG organism pathway
Organism: Limosilactobacillus reuteri subsp. reuteri JCM 1112 (Prokaryotes > Bacteria > Bacilli > Limosilactobacillus)
Derived from the reference map by orthology, which does not show that the pathway is active here.

Interactions and regulation (reference wiring, genes placed by orthology)
- LAR_0019 [vicK] activates LAR_0018 [vicR] by phosphorylation.
- Oxygen is linked to LAR_0946 [nreB] (relation type not given).
- LAR_0946 [nreB] activates LAR_0844 [nreC]/LAR_0947 [nreC] by phosphorylation.
- LAR_0844 [nreC]/LAR_0947 [nreC] induces expression of LAR_0946 [nreB], LAR_0844 [nreC]/LAR_0947 [nreC], LAR_0939 [narG], LAR_0938 [narH], LAR_0937 [narJ] and LAR_0936 [narI].
- Bacitracin is linked to the complex of LAR_1675 [braE] + LAR_1674 [braD] (relation type not given).
- LAR_1160 [arlS] activates LAR_1161 [arlR] by phosphorylation.
- LAR_0849 [lytS] activates LAR_0850 [lytT] by phosphorylation.
- LAR_0850 [lytT] induces expression of LAR_0851 [lrgA] and LAR_0852 [lrgB].
- LAR_0418 [glnL] induces expression of LAR_1188 [glsA]/LAR_0237 [glsA].
- LAR_1675 [braE] activates LAR_1673 [braS].
- LAR_1673 [braS] activates LAR_1672 [braR] by phosphorylation.
- LAR_1672 [braR] induces expression of LAR_1674 [braD] and LAR_1675 [braE].

Genes
- LAR_1475: two-component response regulator [K07658]
- LAR_1474: phosphate ABC transporter substrate binding component [K02040]
- LAR_0023: serine protease [K04771; EC 3.4.21.107]
- LAR_0019: two-component sensor histidine kinase [K07652; EC 2.7.13.3]
- LAR_0018: two-component response regulator [K07668]
- LAR_0001: chromosomal replication initiator protein DnaA [K02313]
- LAR_1675: ABC transporter permease and substrate binding components [K19084]
- LAR_1674: ABC transporter ATP-binding component [K19083]
- LAR_1673: two-component sensor histidine kinase [K19081; EC 2.7.13.3]
- LAR_1672: two-component response regulator [K19082]
- LAR_0243: D-alanine-D-alanyl carrier protein ligase [K03367; EC 6.1.1.13]
- LAR_0242: D-alanyl transfer protein [K03739]
- LAR_0241: D-alanyl carrier protein [K14188; EC 6.1.1.13]
- LAR_0240: D-alanyl transfer protein DltD [K03740]
- LAR_1431: conserved hypothetical protein [K14205; EC 2.3.2.3]
- LAR_1160: two-component system histidine kinase [K18940; EC 2.7.13.3]
- LAR_1161: two-component response regulator [K18941]
- LAR_0849: two-component sensor histidine kinase [K07704; EC 2.7.13.3]
- LAR_0850: two-component response regulator [K07705]
- LAR_0851: conserved hypothetical protein [K05338]
- LAR_0852: conserved hypothetical protein [K05339]
- LAR_0939: nitrate reductase alpha subunit [K00370; EC 1.7.5.1, 1.7.99.-]
- LAR_0938: nitrate reductase beta subunit [K00371; EC 1.7.5.1, 1.7.99.-]
- LAR_0936: nitrate reductase gamma subunit [K00374; EC 1.7.5.1, 1.7.99.-]
- LAR_0937: nitrate reductase delta subunit [K00373]
- LAR_0946: two component sensor histidine kinase [K07683; EC 2.7.13.3]
- LAR_0844: hypothetical phage protein [K07696]
- LAR_0947: two component response regulator [K07696]
- LAR_1135: glutamine synthase [K01915; EC 6.3.1.2]
- LAR_0050: acetyl-CoA acetyltransferase [K00626; EC 2.3.1.9]
- LAR_0418: two-component response regulator [K07719]
- LAR_1188: glutaminase [K01425; EC 3.5.1.2]
- LAR_0237: glutaminase [K01425; EC 3.5.1.2]
- LAR_1638: transcriptional regulator PocR [K07720]
- LAR_0491: cytochrome D ubiquinol oxidase subunit I [K00425; EC 7.1.1.7]
- LAR_0492: cytochrome D ubiquinol oxidase subunit II [K00426; EC 7.1.1.7]
- LAR_0231: phosphotyrosine protein phosphatase [K25307; EC 3.1.3.48]
- LAR_1481: phosphatase [K25307; EC 3.1.3.48]
- LAR_0301: UDP-N-acetylglucosamine 2-epimerase [K01791; EC 5.1.3.14]
- LAR_1308: UDP-N-acetylglucosamine 2-epimerase [K01791; EC 5.1.3.14]

The pathway described above: Two-component system - Limosilactobacillus reuteri subsp. reuteri JCM 1112
KEGG pathway lrf02020
Class: Environmental Information Processing > Signal transduction

Two-component signal transduction systems enable bacteria to sense, respond, and adapt to changes in their environment or in their intracellular state. Each two-component system consists of a sensor protein-histidine kinase (HK) and a response regulator (RR). In the prototypical two-component pathway, the sensor HK phosphorylates its own conserved His residue in response to a signal(s) in the environment. Subsequently, the phosphoryl group of HK is transferred onto a specific Asp residue on the RR. The activated RR can then effect changes in cellular physiology, often by regulating gene expression. Two-component pathways thus often enable cells to sense and respond to stimuli by inducing changes in transcription.
